A KEGG organism pathway
Organism: Coxiella endosymbiont of Amblyomma americanum (Prokaryotes > Bacteria > other Gammaproteobacteria > Coxiella)
Genes are placed on KEGG's reference pathway by orthology. The organism may not use every step.

Interactions and regulation (reference wiring, genes placed by orthology)
  Lipopolysaccharide is linked to the complex of Z664_01185 [lptB] + Z664_02300 [lptG] + Z664_02295 [lptF] (relation type not given).

Genes
  Z664_02295: permease [K07091]
  Z664_02300: putative permease [K11720]
  Z664_01185: sugar ABC transporter ATP-binding protein [K06861; EC 7.5.2.5]
  Z664_02335: lipid transporter ATP-binding/permease [K11085; EC 7.5.2.6]

The pathway described above: ABC transporters - Coxiella endosymbiont of Amblyomma americanum
KEGG pathway cea02010
Class: Environmental Information Processing > Membrane transport
